iYL1228 strain model iKP_SP1188: Reactions with no subsystem
Organism: Klebsiella pneumoniae strain iKP_SP1188
3 reactions and 5 genes.

- Glycine + H+ + Lipoylprotein S2X => S Aminomethyldihydrolipoylprotein CH6NS2X + CO2 in the cytosol. Glycine-cleavage complex (EC 1.4.4.2), encoded by KPSP_05115.
- Folate + H+ + NADH => 7,8-Dihydrofolate + NAD+ in the cytosol. Dihydrofolate:NAD+ oxidoreductase (EC 1.5.1.3), encoded by KPSF_05439.
- H2O + Penicillin C9H11N2O4S => H+ + Penicilloic acid C9H12N2O5S in the cytosol. Beta lactamase (EC 3.5.2.6), encoded by KPHM_05455 or KPHM_05482 or KPHM_04966.

Genes: KPSP_05115, KPSF_05439, KPHM_05455, KPHM_05482, KPHM_04966